A KEGG organism pathway
Organism: Chlamydia trachomatis RC-J(s)/122 (Prokaryotes > Bacteria > Chlamydiota > Chlamydia)
Projected from a reference pathway through KEGG orthologs, so not all of it need apply to this organism.
Only part of this genome's gene assignments is listed here.

[Reaction sequence 1]
(1) Glycerone phosphate <=> D-Glyceraldehyde 3-phosphate. D-Glyceraldehyde 3-phosphate <=> Glycerone phosphate (R01015, EC 5.3.1.1). Catalysed by triosephosphate isomerase (TIM): tpiA (CTRC122_01720).
(2) D-Glyceraldehyde 3-phosphate <=> 3-Phospho-D-glyceroyl phosphate. D-Glyceraldehyde 3-phosphate + Orthophosphate + NAD+ <=> 3-Phospho-D-glyceroyl phosphate + NADH + H+ (R01061, EC 1.2.1.12). Catalysed by glyceraldehyde 3-phosphate dehydrogenase (phosphorylating): CTRC122_02695.
(3) 3-Phospho-D-glyceroyl phosphate <=> 3-Phospho-D-glycerate. ATP + 3-Phospho-D-glycerate <=> ADP + 3-Phospho-D-glyceroyl phosphate (R01512, EC 2.7.2.3). Catalysed by phosphoglycerate kinase: pgk (CTRC122_03715).
(4) 3-Phospho-D-glycerate <=> 2-Phospho-D-glycerate. 2-Phospho-D-glycerate <=> 3-Phospho-D-glycerate (R01518, EC 5.4.2.11). Catalysed by 2,3-bisphosphoglycerate-dependent phosphoglycerate mutase: CTRC122_03865.
(5) 2-Phospho-D-glycerate <=> Phosphoenolpyruvate. 2-Phospho-D-glycerate <=> Phosphoenolpyruvate + H2O (R00658, EC 4.2.1.11). Catalysed by enolase 1/2/3: eno (CTRC122_03125).
(6) Phosphoenolpyruvate => Pyruvate. ATP + Pyruvate <=> ADP + Phosphoenolpyruvate (R00200, EC 2.7.1.40). Catalysed by pyruvate kinase: CTRC122_01745.

[Reaction sequence 2]
(1) Pyruvate + Thiamin diphosphate => 2-(alpha-Hydroxyethyl)thiamine diphosphate. Pyruvate + Thiamin diphosphate <=> 2-(alpha-Hydroxyethyl)thiamine diphosphate + CO2 (R00014, EC 1.2.4.1). Catalysed by pyruvate dehydrogenase E1 component subunit alpha: CTRC122_01280; pyruvate dehydrogenase E1 component subunit beta: CTRC122_01285.
(2) 2-(alpha-Hydroxyethyl)thiamine diphosphate + Enzyme N6-(lipoyl)lysine <=> [Dihydrolipoyllysine-residue acetyltransferase] S-acetyldihydrolipoyllysine + Thiamin diphosphate (R03270, EC 1.2.4.1). Catalysed by pyruvate dehydrogenase E1 component subunit alpha: CTRC122_01280; pyruvate dehydrogenase E1 component subunit beta: CTRC122_01285.
(3) [Dihydrolipoyllysine-residue acetyltransferase] S-acetyldihydrolipoyllysine <=> Acetyl-CoA + Enzyme N6-(dihydrolipoyl)lysine. Acetyl-CoA + Enzyme N6-(dihydrolipoyl)lysine <=> CoA + [Dihydrolipoyllysine-residue acetyltransferase] S-acetyldihydrolipoyllysine (R02569, EC 2.3.1.12). Catalysed by pyruvate dehydrogenase E2 component (dihydrolipoyllysine-residue acetyltransferase): CTRC122_01290.
  Alternative to steps 1-3: Pyruvate => Acetyl-CoA. Pyruvate + CoA + NAD+ <=> Acetyl-CoA + CO2 + NADH + H+ (R00209, EC 1.2.1.104). Catalysed by pyruvate dehydrogenase E1 component subunit alpha: CTRC122_01280; pyruvate dehydrogenase E1 component subunit beta: CTRC122_01285; dihydrolipoyl dehydrogenase: CTRC122_02965; pyruvate dehydrogenase E2 component (dihydrolipoyllysine-residue acetyltransferase): CTRC122_01290.
(4) Enzyme N6-(dihydrolipoyl)lysine <=> Enzyme N6-(lipoyl)lysine. Enzyme N6-(dihydrolipoyl)lysine + NAD+ <=> Enzyme N6-(lipoyl)lysine + NADH + H+ (R07618, EC 1.8.1.4). Catalysed by dihydrolipoyl dehydrogenase: CTRC122_02965.

[Reaction sequence 3 (genes listed for only part of it)]
(1) alpha-D-Glucose => alpha-D-Glucose 6-phosphate. Reaction R01786 or R02189 or R09085.
(2) alpha-D-Glucose 6-phosphate <=> D-Fructose 6-phosphate (R13199, EC 5.3.1.9). Catalysed by glucose-6-phosphate isomerase: pgi (CTRC122_02000).
(3) D-Fructose 6-phosphate => D-Fructose 1,6-bisphosphate. ATP + D-Fructose 6-phosphate <=> ADP + D-Fructose 1,6-bisphosphate (R00756, EC 2.7.1.11). Catalysed by 6-phosphofructokinase 1: CTRC122_01075.
(4) D-Fructose 1,6-bisphosphate <=> Glycerone phosphate + D-Glyceraldehyde 3-phosphate (R01068, EC 4.1.2.13). Catalysed by fructose-bisphosphate aldolase, class I: CTRC122_01125.
(5) Glycerone phosphate <=> D-Glyceraldehyde 3-phosphate. Reaction R01015 (tpiA), as in step 1 of reaction sequence 1.
(6) D-Glyceraldehyde 3-phosphate <=> 3-Phospho-D-glyceroyl phosphate. Reaction R01061 (CTRC122_02695), as in step 2 of reaction sequence 1.
(7) 3-Phospho-D-glyceroyl phosphate <=> 3-Phospho-D-glycerate. Reaction R01512 (pgk), as in step 3 of reaction sequence 1.
(8) 3-Phospho-D-glycerate <=> 2-Phospho-D-glycerate. Reaction R01518 (CTRC122_03865), as in step 4 of reaction sequence 1.
(9) 2-Phospho-D-glycerate <=> Phosphoenolpyruvate. Reaction R00658 (eno), as in step 5 of reaction sequence 1.
(10) Phosphoenolpyruvate => Pyruvate. Reaction R00200 (CTRC122_01745), as in step 6 of reaction sequence 1.

[Reaction sequence 4 (genes listed for only part of it)]
(1) Oxaloacetate => Phosphoenolpyruvate. GTP + Oxaloacetate <=> GDP + Phosphoenolpyruvate + CO2 (R00431, EC 4.1.1.32). Catalysed by phosphoenolpyruvate carboxykinase (GTP): CTRC122_03805. Alternatively: ITP + Oxaloacetate <=> IDP + Phosphoenolpyruvate + CO2 (R00726, EC 4.1.1.32). Catalysed by phosphoenolpyruvate carboxykinase (GTP): CTRC122_03805.
(2) Phosphoenolpyruvate <=> 2-Phospho-D-glycerate. Reaction R00658 (eno), as in step 5 of reaction sequence 1.
(3) 2-Phospho-D-glycerate <=> 3-Phospho-D-glycerate. Reaction R01518 (CTRC122_03865), as in step 4 of reaction sequence 1.
(4) 3-Phospho-D-glycerate <=> 3-Phospho-D-glyceroyl phosphate. Reaction R01512 (pgk), as in step 3 of reaction sequence 1.
(5) 3-Phospho-D-glyceroyl phosphate <=> D-Glyceraldehyde 3-phosphate. Reaction R01061 (CTRC122_02695), as in step 2 of reaction sequence 1.
(6) D-Glyceraldehyde 3-phosphate <=> Glycerone phosphate. Reaction R01015 (tpiA), as in step 1 of reaction sequence 1.
(7) Glycerone phosphate + D-Glyceraldehyde 3-phosphate <=> D-Fructose 1,6-bisphosphate. Reaction R01068 (CTRC122_01125), as in step 4 of reaction sequence 3.
(8) D-Fructose 1,6-bisphosphate => D-Fructose 6-phosphate. Reaction R00762.

[Further reactions]
  alpha-D-Glucose 6-phosphate <=> beta-D-Glucose 6-phosphate (R02739, EC 5.3.1.9). Catalysed by glucose-6-phosphate isomerase: pgi.
  alpha-D-Glucose 6-phosphate <=> beta-D-Fructose 6-phosphate (R02740, EC 5.3.1.9). Catalysed by glucose-6-phosphate isomerase: pgi.
  D-Fructose 6-phosphate <=> D-Fructose 1,6-bisphosphate. Diphosphate + D-Fructose 6-phosphate <=> Orthophosphate + D-Fructose 1,6-bisphosphate (R00764, EC 2.7.1.90). Catalysed by diphosphate-dependent phosphofructokinase: CTRC122_01085.

The pathway described above: Glycolysis / Gluconeogenesis - Chlamydia trachomatis RC-J(s)/122
KEGG pathway ctjs00010
Class: Metabolism > Carbohydrate metabolism

[Modules complete in this genome]
  Glycolysis, core module involving three-carbon compounds (M00002)
  Pyruvate oxidation, pyruvate => acetyl-CoA (M00307)
